# Porphyrin metabolism - Helicobacter pylori Rif2
KEGG pathway hei00860
Organism: Helicobacter pylori Rif2 (Prokaryotes > Bacteria > Campylobacterota > Helicobacter)
Derived from the reference map by orthology, which does not show that the pathway is active here.
Class: Metabolism > Metabolism of cofactors and vitamins

Porphyrins are a group of chemical compounds with the backbone ring structure consisting of four linked pyrrole units. Metal complexes of porphyrins, as well as those of corrinoids with the one-carbon shorter ring structure, play important biological roles. They include iron-containing heme, magnesium-containing chlorophyll, nickel-containing coenzyme F430 and cobalt-containing cobamide (such as vitamin B12 coenzyme) as shown in this map.

[Heme biosynthesis, plants and bacteria, glutamate => heme (module M00121, complete in this genome)]
1. L-Glutamate => L-Glutamyl-tRNA(Glu). tRNA(Glu) + L-Glutamate + ATP <=> L-Glutamyl-tRNA(Glu) + Diphosphate + AMP (R05578, EC 6.1.1.17). Catalysed by glutamyl-tRNA synthetase: gltX (C730_02440), C730_03330.
2. L-Glutamyl-tRNA(Glu) => (S)-4-Amino-5-oxopentanoate. L-Glutamyl-tRNA(Glu) + NADPH + H+ <=> (S)-4-Amino-5-oxopentanoate + tRNA(Glu) + NADP+ (R04109, EC 1.2.1.70). Catalysed by glutamyl-tRNA reductase: hemA (C730_01205).
3. (S)-4-Amino-5-oxopentanoate => 5-Aminolevulinate. 5-Aminolevulinate <=> (S)-4-Amino-5-oxopentanoate (R02272, EC 5.4.3.8). Catalysed by glutamate-1-semialdehyde 2,1-aminomutase: C730_01545.
4. 5-Aminolevulinate => Porphobilinogen. 2 5-Aminolevulinate <=> Porphobilinogen + 2 H2O (R00036, EC 4.2.1.24). Catalysed by porphobilinogen synthase: C730_00810.
5. Porphobilinogen => Hydroxymethylbilane. 4 Porphobilinogen + H2O <=> Hydroxymethylbilane + 4 Ammonia (R00084, EC 2.5.1.61). Catalysed by hydroxymethylbilane synthase: hemC (C730_01195).
6. Hydroxymethylbilane => Uroporphyrinogen III. Hydroxymethylbilane <=> Uroporphyrinogen III + H2O (R03165, EC 4.2.1.75). Catalysed by uroporphyrinogen-III synthase: hemD (C730_06330).
7. Uroporphyrinogen III => Coproporphyrinogen III. Uroporphyrinogen III <=> Coproporphyrinogen III + 4 CO2 (R03197, EC 4.1.1.37). Catalysed by uroporphyrinogen decarboxylase: hemE (C730_03130).
8. Coproporphyrinogen III => Protoporphyrinogen IX. Coproporphyrinogen III + 2 S-Adenosyl-L-methionine <=> Protoporphyrinogen IX + 2 CO2 + 2 L-Methionine + 2 5'-Deoxyadenosine (R06895, EC 1.3.98.3). Catalysed by oxygen-independent coproporphyrinogen III oxidase: C730_03445.
9. Protoporphyrinogen IX => Protoporphyrin. Protoporphyrinogen IX + 3 Acceptor <=> Protoporphyrin + 3 Reduced acceptor (R12605, EC 1.3.99.-). Catalysed by protoporphyrinogen IX oxidase: C730_07690.
10. Protoporphyrin => Heme. Protoporphyrin + Fe2+ <=> Heme + 2 H+ (R00310, EC 4.98.1.1). Catalysed by protoporphyrin/coproporphyrin ferrochelatase: hemH (C730_01910).

[Further reactions]
- Coproporphyrin III => Fe-coproporphyrin III. Fe-coproporphyrin III + 2 H+ <=> Coproporphyrin III + Fe2+ (R11329, EC 4.99.1.9). Catalysed by protoporphyrin/coproporphyrin ferrochelatase: hemH.
- Uroporphyrinogen I => Coproporphyrinogen I. Uroporphyrinogen I <=> Coproporphyrinogen I + 4 CO2 (R04972, EC 4.1.1.37). Catalysed by uroporphyrinogen decarboxylase: hemE.
- Heme => Biliverdin-IX-delta + Fe2+. Heme + 3 Reduced acceptor + 3 Oxygen <=> Biliverdin-IX-delta + CO + Fe2+ + 3 Acceptor + 3 H2O (R11816, EC 1.14.99.58). Catalysed by heme oxygenase (biliverdin-IX-beta and delta-forming): C730_01610.
- Heme => Biliverdin-IX-beta + Fe2+. Heme + 3 Reduced acceptor + 3 Oxygen <=> Biliverdin-IX-beta + CO + Fe2+ + 3 Acceptor + 3 H2O (R11817, EC 1.14.99.58). Catalysed by heme oxygenase (biliverdin-IX-beta and delta-forming): C730_01610.

[Compounds on the reference map, across all species]
L-Glutamate; Heme; Glycine; L-Threonine; Cobamide coenzyme; 5-Aminolevulinate; Bilirubin; Biliverdin; Cytochrome c; Cob(II)alamin; Siroheme; Cob(I)alamin; Porphobilinogen; Aquacob(III)alamin; Hydroxymethylbilane; Uroporphyrinogen III; Protoporphyrinogen IX; Hemoglobin; Chlorophyllide; Protoporphyrin; Precorrin 2; Uroporphyrin III; 4,5-Dioxopentanoate; Cyanocobalamin; Protochlorophyllide; L-Glutamyl-tRNA(Glu); Transferrin[Fe(II)]2; Dimethylbenzimidazole; Transferrin[Fe(III)]2; (R)-1-Aminopropan-2-ol; Coproporphyrinogen III; Aminoimidazole ribotide; Magnesium protoporphyrin; (S)-4-Amino-5-oxopentanoate; D-1-Aminopropan-2-ol O-phosphate; Magnesium protoporphyrin monomethyl ester; N1-(5-Phospho-alpha-D-ribosyl)-5,6-dimethylbenzimidazole; Chlorophyll a; Chlorophyll b; Uroporphyrinogen I; Uroporphyrin I; Coproporphyrinogen I; Coproporphyrin I; Coproporphyrin III; Precorrin 3A; Cobyrinate; Cobinamide; alpha-Ribazole; Coenzyme F430; Sirohydrochlorin; Apoferritin; Apotransferrin; Oxyhemoglobin; Myoglobin; Cytochrome a; Catalase; Peroxidase; (3Z)-Phycocyanobilin; Bilirubin beta-diglucuronide; L-Urobilinogen; I-Urobilinogen; D-Urobilinogen; L-Urobilin; Urobilin; D-Urobilin; Pheophytin a; Bacteriopheophytin; (3Z)-Phycoerythrobilin; (3Z)-Phytochromobilin; Precorrin 6Y; Precorrin 6X; Hydrogenobyrinate; Precorrin 3B; Precorrin 4; Precorrin 8X; Precorrin 5; Hydrogenobyrinate a,c diamide; Cob(II)yrinate a,c diamide; Cob(I)yrinate a,c diamide; Adenosyl cobyrinate a,c diamide; Adenosyl cobyrinate hexaamide; Adenosyl cobinamide; Adenosyl cobinamide phosphate; Adenosine-GDP-cobinamide; Bacteriochlorophyll a; Bacteriochlorophyll b; Cobalt-sirohydrochlorin; Cobalt-precorrin 4; Cobalt-precorrin 6; Cobalt-dihydro-precorrin 6; Cobalt-precorrin 8; 15,16-Dihydrobiliverdin; 13(1)-Hydroxy-magnesium-protoporphyrin IX 13-monomethyl ester; 13(1)-Oxo-magnesium-protoporphyrin IX 13-monomethyl ester; Divinylprotochlorophyllide; Divinyl chlorophyllide a; Divinylchlorophyll a; Zn-Bacteriochlorophyll a; L-Threonine O-3-phosphate; Fe2+; Fe3+; Heme A; Heme O; Cobalt-precorrin 5A; Cobalt-precorrin 5B; Cobalt-precorrin 7; 7(1)-Hydroxychlorophyllide a; Chlorophyllide b; Cobalt-factor III; Pheophorbide a; Red chlorophyll catabolite; Pyropheophorbide a; Primary fluorescent chlorophyll catabolite; 7(1)-Hydroxychlorophyll a; 3-Vinylbacteriochlorophyllide a; 3-Hydroxyethylbacteriochlorophyllide a; 3-Hydroxyethylchlorophyllide a; Bacteriochlorophyllide a; Bacteriochlorophyllide b; 8-Ethyl-12-methyl-3-vinylbacteriochlorophyllide d; Bacteriochlorophyllide d; Bacteriochlorophyllide c; Bacteriochlorophyll d; Bacteriochlorophyll c; Ferritin; 5-Oxo-delta-bilirubin; Geranylgeranyl bacteriochlorophyllide a; Fe-coproporphyrin III; 8,12-Diethyl-3-vinylbacteriochlorophyllide d; 12-Ethyl-8-propyl-3-vinylbacteriochlorophyllide d; 12-Ethyl-8-isobutyl-3-vinylbacteriochlorophyllide d; 8-Ethyl-12-methylbacteriochlorophyllide d; 8,12-Diethylbacteriochlorophyllide d; 12-Ethyl-8-propylbacteriochlorophyllide d; 12-Ethyl-8-isobutylbacteriochlorophyllide d; Geranylgeranyl bacteriochlorophyllide b; Nickel-sirohydrochlorin; Nickel-sirohydrochlorin a,c-diamide; 15,17(3)-Seco-F430-17(3)-acid; Bacteriochlorophyllide e; Biliverdin-IX-delta; Biliverdin-IX-beta; 5-Hydroxybenzimidazole; 12,18-Didecarboxysiroheme; Dihydro-heme d1; Heme d1; 5-Methoxybenzimidazole; 5-Methoxy-6-methylbenzimidazole

[Modules complete in this genome]
- Heme biosynthesis, plants and bacteria, glutamate => heme (M00121)

[Related pathways]
- Purine metabolism; Alanine, aspartate and glutamate metabolism; Glycine, serine and threonine metabolism; Riboflavin metabolism
